# Quorum sensing - Aggregatibacter actinomycetemcomitans ANH9381
KEGG pathway aao02024
Organism: Aggregatibacter actinomycetemcomitans ANH9381 (Prokaryotes > Bacteria > other Gammaproteobacteria > Aggregatibacter)
Genes are placed on KEGG's reference pathway by orthology. The organism may not use every step.
Only part of this genome's gene assignments is listed here.
Class: Cellular Processes > Cellular community - prokaryotes

## Interactions and regulation (reference wiring, genes placed by orthology)
  Key: -> activation, -| inhibition, => induced expression, =| repressed expression, --- binding, -+- dissociation, ..> indirect effect, -/- lost interaction, ... state change.
  ANH9381_0512 [luxS] is linked to R-THMF (relation type not given)

## Genes
  ANH9381_2067: GTP cyclohydrolase II [K01497; EC 3.5.4.25]
  ANH9381_1317: phospho-2-dehydro-3-deoxyheptonate aldolase [K01626; EC 2.5.1.54]
  ANH9381_1623: tagatose-bisphosphate aldolase [K01635; EC 4.1.2.40]
  ANH9381_1714: anthranilate synthase component I [K01657; EC 4.1.3.27]
  ANH9381_1715: anthranilate synthase component II [K01658; EC 4.1.3.27]
  ANH9381_0309: putative long-chain-fatty-acid--CoA ligase-like protein [K01897; EC 6.2.1.3]
  ANH9381_2051: long-chain-fatty-acid--CoA ligase [K01897; EC 6.2.1.3]
  ANH9381_0930: preprotein translocase subunit SecA [K03070; EC 7.4.2.8]
  ANH9381_0812: preprotein translocase subunit SecY [K03076]
  ANH9381_0904: signal recognition particle protein [K03106; EC 3.6.5.4]
  ANH9381_0486: cell division protein FtsY [K03110]
  ANH9381_0512: S-ribosylhomocysteinase [K07173; EC 4.4.1.21]
  ANH9381_1462: sensor protein QseC [K07645; EC 2.7.13.3]
  ANH9381_1738: aldolase [K08321; EC 2.3.1.245]
  ANH9381_1740: sugar ABC transporter permease [K10557]
  ANH9381_0062: oligopeptide transport ATP-binding protein OppF [K10823]
  ANH9381_1746: L-ribulokinase [K11216; EC 2.7.1.189]
  ANH9381_1737: autoinducer-2 modifying protein LsrG [K11530; EC 5.3.1.32]
  ANH9381_1427: riboflavin biosynthesis protein RibD [K11752; EC 3.5.4.26, 1.1.1.193]
